Pathway: Porphyrin metabolism - Campylobacter jejuni subsp. jejuni 00-2544
KEGG pathway cjen00860
Organism: Campylobacter jejuni subsp. jejuni 00-2544 (Prokaryotes > Bacteria > Campylobacterota > Campylobacter)
Derived from the reference map by orthology, which does not show that the pathway is active here.
Class: Metabolism > Metabolism of cofactors and vitamins

Porphyrins are a group of chemical compounds with the backbone ring structure consisting of four linked pyrrole units. Metal complexes of porphyrins, as well as those of corrinoids with the one-carbon shorter ring structure, play important biological roles. They include iron-containing heme, magnesium-containing chlorophyll, nickel-containing coenzyme F430 and cobalt-containing cobamide (such as vitamin B12 coenzyme) as shown in this map.

Heme biosynthesis, plants and bacteria, glutamate => heme (module M00121, complete in this genome):
1. L-Glutamate => L-Glutamyl-tRNA(Glu). tRNA(Glu) + L-Glutamate + ATP <=> L-Glutamyl-tRNA(Glu) + Diphosphate + AMP (R05578, EC 6.1.1.17). Catalysed by glutamyl-tRNA synthetase: N755_00861, N755_01338.
2. L-Glutamyl-tRNA(Glu) => (S)-4-Amino-5-oxopentanoate. L-Glutamyl-tRNA(Glu) + NADPH + H+ <=> (S)-4-Amino-5-oxopentanoate + tRNA(Glu) + NADP+ (R04109, EC 1.2.1.70). Catalysed by glutamyl-tRNA reductase: N755_00575.
3. (S)-4-Amino-5-oxopentanoate => 5-Aminolevulinate. 5-Aminolevulinate <=> (S)-4-Amino-5-oxopentanoate (R02272, EC 5.4.3.8). Catalysed by glutamate-1-semialdehyde 2,1-aminomutase: N755_00869.
4. 5-Aminolevulinate => Porphobilinogen. 2 5-Aminolevulinate <=> Porphobilinogen + 2 H2O (R00036, EC 4.2.1.24). Catalysed by porphobilinogen synthase: N755_01000.
5. Porphobilinogen => Hydroxymethylbilane. 4 Porphobilinogen + H2O <=> Hydroxymethylbilane + 4 Ammonia (R00084, EC 2.5.1.61). Catalysed by hydroxymethylbilane synthase: hemC (N755_00578).
6. Hydroxymethylbilane => Uroporphyrinogen III. Hydroxymethylbilane <=> Uroporphyrinogen III + H2O (R03165, EC 4.2.1.75). Catalysed by uroporphyrinogen-III synthase: N755_01085.
7. Uroporphyrinogen III => Coproporphyrinogen III. Uroporphyrinogen III <=> Coproporphyrinogen III + 4 CO2 (R03197, EC 4.1.1.37). Catalysed by uroporphyrinogen decarboxylase: N755_01243.
8. Coproporphyrinogen III => Protoporphyrinogen IX. Coproporphyrinogen III + 2 S-Adenosyl-L-methionine <=> Protoporphyrinogen IX + 2 CO2 + 2 L-Methionine + 2 5'-Deoxyadenosine (R06895, EC 1.3.98.3). Catalysed by oxygen-independent coproporphyrinogen III oxidase: N755_00997.
9. Protoporphyrinogen IX => Protoporphyrin. Protoporphyrinogen IX + 3 Acceptor <=> Protoporphyrin + 3 Reduced acceptor (R12605, EC 1.3.99.-). Catalysed by protoporphyrinogen IX oxidase: N755_00395.
10. Protoporphyrin => Heme. Protoporphyrin + Fe2+ <=> Heme + 2 H+ (R00310, EC 4.98.1.1). Catalysed by protoporphyrin/coproporphyrin ferrochelatase: N755_00537.

Further reactions:
- Coproporphyrin III => Fe-coproporphyrin III. Fe-coproporphyrin III + 2 H+ <=> Coproporphyrin III + Fe2+ (R11329, EC 4.99.1.9). Catalysed by protoporphyrin/coproporphyrin ferrochelatase: N755_00537.
- Uroporphyrinogen I => Coproporphyrinogen I. Uroporphyrinogen I <=> Coproporphyrinogen I + 4 CO2 (R04972, EC 4.1.1.37). Catalysed by uroporphyrinogen decarboxylase: N755_01243.
- Heme => Biliverdin-IX-delta + Fe2+. Heme + 3 Reduced acceptor + 3 Oxygen <=> Biliverdin-IX-delta + CO + Fe2+ + 3 Acceptor + 3 H2O (R11816, EC 1.14.99.58). Catalysed by heme oxygenase (biliverdin-IX-beta and delta-forming): N755_01636.
- Heme => Biliverdin-IX-beta + Fe2+. Heme + 3 Reduced acceptor + 3 Oxygen <=> Biliverdin-IX-beta + CO + Fe2+ + 3 Acceptor + 3 H2O (R11817, EC 1.14.99.58). Catalysed by heme oxygenase (biliverdin-IX-beta and delta-forming): N755_01636.

Modules complete in this genome:
- Heme biosynthesis, plants and bacteria, glutamate => heme (M00121)
